Path2Models BMID000000142563: Tetracycline biosynthesis
Organism: Staphylococcus warneri (strain SG1)
1 reaction and 6 genes.
The model assigns no subsystems; reactions are grouped by the KEGG pathway of their KEGG reaction, so a group may be only a fragment of its pathway. Arrows are two-way because the pipeline did not curate directions.

1. Acetyl-CoA:carbon-dioxide ligase (ADP-forming), EC 6.4.1.2
   H(+) + malonyl-CoA(5-) + ADP + phosphate <=> acetyl-CoA(4-) + ATP + bicarbonate  (intracellular)
   Genes: A284_05290 or A284_05295 or A284_05705 or A284_05710 or A284_06095 or A284_06100

Genes: A284_05290, A284_05295, A284_05705, A284_05710, A284_06095, A284_06100